One subsystem of SRR9220259.asm1 (Gibbons-Lab/2021_microbiome_course_data), a genome-scale metabolic model of an organism or community that the file does not name: 16 reactions and 13 genes.
The model file names no subsystems; reactions are grouped by the subsystem or pathway that their identifiers have in BiGG, VMH, KEGG or MetaCyc, so a group may be only a fragment of its pathway.

1. Aldehyde dehydrogenase  propanal  NAD
   H2O + NAD+ + Propanal -> 2 H+ + NADH + Propionate (n-C3:0)  (cytosol)
   Genes: k141_216_51

2. Aldehyde dehydrogenase  aminoacetaldehyde  NAD
   Aminoacetaldehyde C2H5NO + H2O + NAD+ -> Glycine + 2 H+ + NADH  (cytosol)
   Genes: k141_216_51

3. Aldehyde dehydrogenase  pentanal  NAD, EC 1.2.1.19, 1.2.1.24, 1.2.1.3
   H2O + NAD+ + Pentanal -> 2 H+ + NADH + Pentanoate  (cytosol)
   Genes: k141_216_51

4. Aldehyde dehydrogenase  hexanal  NAD, EC 1.2.1.3, 1.2.1.36, 1.2.1.48, 1.2.1.5
   H2O + Hexanal + NAD+ -> 2 H+ + Hexanoate (n-C6:0) + NADH  (cytosol)
   Genes: k141_216_51

5. Beta glucosidase  cellobiose, EC 3.2.1.21, 3.2.1.74
   Cellobiose + H2O -> 2 D-Glucose  (extracellular space)
   Genes: k141_43_56 or k141_75_24

6. Beta glucosidase  methyl alpha D glucoside, EC 3.2.1.21
   H2O + Alpha Methyl D glucoside -> D-Glucose + Methanol  (extracellular space)
   Genes: k141_43_56

7. Beta glucosidase, EC 3.2.1.21
   H2O + Beta Methylglucoside -> D-Glucose + Methanol  (extracellular space)
   Genes: k141_43_56

8. Galactarate dehydratase, EC 4.2.1.42
   D Galactarate -> 5 Dehydro 4 deoxy D glucarate + H2O  (cytosol)
   Genes: k141_80_30

9. 5 dehydro 4 deoxyglucarate aldolase, EC 4.1.2.20
   5 Dehydro 4 deoxy D glucarate -> 2 Hydroxy 3 oxopropanoate + Pyruvate  (cytosol)

10. 2 hydroxy 3 oxopropionate reductase  NAD, EC 1.1.1.60
   (R)-Glycerate + NAD+ <-> 2 Hydroxy 3 oxopropanoate + H+ + NADH  (cytosol)
   Genes: k141_80_27

11. Glucarate dehydratase, EC 4.2.1.40
   D-Glucarate -> 5 Dehydro 4 deoxy D glucarate + H2O  (cytosol)
   Genes: k141_220_89

12. Glyoxalate carboligase, EC 4.1.1.47
   2 Glyoxylate + H+ -> 2 Hydroxy 3 oxopropanoate + CO2  (cytosol)
   Genes: k141_190_5

13. Inositol catabolic reactions  lumped
   2-Inosose + ATP -> ADP + Dihydroxyacetone phosphate + 2 H+ + Malonate semialdehyde  (cytosol)
   Genes: k141_80_41

14. B phosphoglucomutase, EC 5.4.2.6
   Beta D glucose 6 phosphate <-> Beta D Glucose 1 phosphate  (cytosol)
   Genes: k141_124_42 or k141_216_63

15. Salicin 6 phosphate glucohydrolase, EC 3.2.1.86
   H2O + Salicin 6-phosphate -> 2 Hydroxymethyl phenol + D-Glucose 6-phosphate  (cytosol)
   Genes: k141_132_24 or k141_41_42 or k141_75_24 or (k141_41_42 and k141_75_24)

16. Tartrate decarboxylase, EC 4.1.1.73
   H+ + L-tartrate -> CO2 + (R)-Glycerate  (cytosol)
   Genes: k141_41_107

Genes: k141_216_51, k141_43_56, k141_75_24, k141_80_30, k141_220_89, k141_190_5, k141_80_27, k141_80_41, k141_124_42, k141_216_63, k141_132_24, k141_41_42, k141_41_107

Subsystem: Carbohydrates and related molecules